AGORA 1.03 Campylobacter showae CSUNSWCD: Tryptophan metabolism
Organism: Campylobacter showae CSUNSWCD
9 reactions and 11 genes.

reaction | equation | compartment | EC | gene rule | PMID
anthranilate synthase | chorismate + L-glutamine → anthranilate + L-glutamate(1-) + H+ + pyruvate | cytosol | 4.1.3.27 | 1244083.3.peg.1425 or 1244083.3.peg.1426 or 1244083.3.peg.1850 or 1244083.3.peg.31 or 1244083.3.peg.716 or 1244083.3.peg.997 | -
anthranilate phosphoribosyltransferase | anthranilate + 5-Phospho-alpha-D-ribose 1-diphosphate → Diphosphate + N-(5-Phospho-D-ribosyl)anthranilate | cytosol | 2.4.2.18 | 1244083.3.peg.1426 or 1244083.3.peg.1850 or 1244083.3.peg.31 or 1244083.3.peg.716 or 1244083.3.peg.997 | -
phosphoribosylanthranilate isomerase | N-(5-Phospho-D-ribosyl)anthranilate ⇌ 1-(2-Carboxyphenylamino)-1-deoxy-D-ribulose 5-phosphate | cytosol | 5.3.1.24 | 1244083.3.peg.1427 | -
indole-3-glycerol-phosphate synthase | 1-(2-Carboxyphenylamino)-1-deoxy-D-ribulose 5-phosphate + H+ → C-(3-Indolyl)-glycerol 3-phosphate + CO2 + H2O | cytosol | 4.1.1.48 | 1244083.3.peg.2032 | -
tryptophan synthase (indoleglycerol phosphate) | C-(3-Indolyl)-glycerol 3-phosphate + L-serine → Glyceraldehyde 3-phosphate + H2O + L-tryptophan | cytosol | 4.2.1.20 | 1244083.3.peg.1428 or 1244083.3.peg.1429 | -
tryptophan transaminase | 2-Oxoglutarate + L-tryptophan ⇌ L-glutamate(1-) + Indolepyruvate | cytosol | 2.6.1.27 | 1244083.3.peg.1475 | -
tryptophan synthase (indoleglycerol phosphate) | C-(3-Indolyl)-glycerol 3-phosphate → Glyceraldehyde 3-phosphate + Indole | cytosol | 4.1.2.8, 4.2.1.20 | 1244083.3.peg.1428 or 1244083.3.peg.1429 | -
tryptophan synthase (indole) | Indole + L-serine → H2O + L-tryptophan | cytosol | 4.2.1.122, 4.2.1.20 | 1244083.3.peg.1428 or 1244083.3.peg.1429 | -
anthranilate synthase 2 | chorismate + Ammonium → anthranilate + H2O + H+ + pyruvate | cytosol | 4.1.3.27 | 1244083.3.peg.1425 or 1244083.3.peg.1426 or 1244083.3.peg.1850 or 1244083.3.peg.31 or 1244083.3.peg.716 or 1244083.3.peg.997 | -

Genes: 1244083.3.peg.1426, 1244083.3.peg.1850, 1244083.3.peg.31, 1244083.3.peg.716, 1244083.3.peg.997, 1244083.3.peg.1425, 1244083.3.peg.2032, 1244083.3.peg.1427, 1244083.3.peg.1428, 1244083.3.peg.1429, 1244083.3.peg.1475